Histidine metabolism in Pasteurella multocida
Subsystem of 747.973 (emmamglass/Bacterial_Pathogens_GENRE_Database), a genome-scale metabolic model of Pasteurella multocida. It holds 12 reactions and 12 genes.
The model file names no subsystems; reactions are grouped by the subsystem or pathway that their identifiers have in BiGG, VMH, KEGG or MetaCyc, so a group may be only a fragment of its pathway.
Gene identifiers with a prefix, such as cpor:BED41_03775, appear to be sequence matches in KEGG and can belong to other species.

reaction | equation | compartment | EC | gene rule | PMID
4-imidazolone-5-propanoate amidohydrolase | 4-Imidazolone-5-propanoate + H2O -> N-Formimino-L-glutamate | cytosol | 3.5.2.7 | cpor:BED41_03775 | -
Phosphoribosyladenosine Triphosphate:Pyrophosphate Phosphoribosyltransferase | ATP + PRPP -> PPi + H+ + Phosphoribosyl-ATP | cytosol | 2.4.2.17 | pdag:4362423_02111 | -
Phosphoribosyl-Atp Pyrophosphatase | Phosphoribosyl-ATP + H2O -> Phosphoribosyl-AMP + PPi + 2 H+ | cytosol | 3.6.1.31 | vff:VITFI_CDS0187 or pdag:4362423_02102 | -
1-(5-phospho-D-ribosyl)-AMP 1,6-hydrolase | H2O + Phosphoribosyl-AMP <-> phosphoribosylformiminoaicar-phosphate | cytosol | 3.5.4.19 | vff:VITFI_CDS0187 or pdag:4362423_02102 | -
1-(5-Phosphoribosyl)-5-[(5-Phosphoribosylamino)Methylideneamino]Imidazole-4-Carboxamide Ketol-Isomerase | phosphoribosylformiminoaicar-phosphate <-> phosphoribulosylformimino-AICAR-phosphate | cytosol | 5.3.1.16 | pdag:4362423_02105 | -
GLUTAMIDOTRANS-RXN | phosphoribulosylformimino-AICAR-phosphate + L-Glutamine -> D-erythro-imidazol-glycerol-phosphate + L-Glutamate + H+ + AICAR | cytosol | 2.4.2.-, 4.1.3.-, 4.3.2.10 | rsy:RSUY_05230 or pdag:4362423_02104 or pdag:4362423_02106 | -
5-Amino-2-oxopentanoate:2-oxoglutarate aminotransferase | imidazole acetol-phosphate + L-Glutamate <-> L-histidinol-phosphate + 2-Oxoglutarate | cytosol | 2.6.1.9 | pdag:4362423_01128 or pdag:4362423_02109 | -
HISTIDPHOS-RXN | H2O + L-histidinol-phosphate -> Phosphate + L-Histidinol | cytosol | 3.1.3.15 | pdag:4362423_02108 | -
Histidinol dehydrogenase | L-Histidinol + NAD <-> NADH + H+ + L-Histidinal | cytosol | 1.1.1.23 | pdag:4362423_02110 | -
Histidinal dehydrogenase | L-Histidinal + H2O + NAD <-> NADH + 2 H+ + L-Histidine | cytosol | 1.1.1.23 | pdag:4362423_02110 | -
L-Histidine Carboxy-Lyase (Histamine-Forming) | H+ + L-Histidine -> Histamine + CO2 | cytosol | 4.1.1.22, 4.1.1.28 | - | -
D-erythro-1-(Imidazol-4-yl)glycerol 3-phosphate hydro-lyase | D-erythro-imidazol-glycerol-phosphate -> H2O + imidazole acetol-phosphate | cytosol | 4.2.1.19 | pdag:4362423_02108 | -